Path2Models BMID000000141796: Steroid hormone biosynthesis
Organism: Desulfococcus oleovorans (strain DSM 6200 / Hxd3)
3 reactions and 2 genes.
The model assigns no subsystems; reactions are grouped by the KEGG pathway of their KEGG reaction, so a group may be only a fragment of its pathway. Arrows are two-way because the pipeline did not curate directions.

- H(+) + NADH(2-) + progesterone ⇌ pregnenolone + NAD(+) in the intracellular. Pregnenolone:NAD+ 3-oxidoreductase (EC 1.1.1.145, 1.1.1.51, 5.3.3.1), encoded by MetaCyc_GHF3_2037_MONOMER or MetaCyc_GHF3_2645_MONOMER. KEGG R02216.
- H(+) + 5alpha-androstane-3,17-dione + NADPH ⇌ NADP(+) + androsterone in the intracellular. Androsterone:NADP+ oxidoreductase (EC 1.1.1.209, 1.1.1.213, 1.1.1.50), no gene assigned. KEGG R02477.
- H(+) + androstenedione + NADPH ⇌ testosterone + NADP(+) in the intracellular. Testosterone:NADP+ 17-oxidoreductase (EC 1.1.1.239, 1.1.1.51, 1.1.1.62, 1.1.1.63, 1.1.1.64), encoded by MetaCyc_GHF3_2037_MONOMER or MetaCyc_GHF3_2645_MONOMER. KEGG R01838.